29332.0 (lanl/friendlyNets): D-Alanine metabolism
Organism: Domibacillus aminovorans
3 reactions and 3 genes.
The model file names no subsystems; reactions are grouped by the subsystem or pathway that their identifiers have in BiGG, VMH, KEGG or MetaCyc, so a group may be only a fragment of its pathway.

reaction | equation | compartment | EC | gene rule | PMID
rxn00283_c0: alanine racemase | L-Alanine ⇌ D-Alanine | cytosol | 5.1.1.1 | WP_018395449.1 | -
rxn00849_c0: D-Alanine:2-oxoglutarate aminotransferase | D-Alanine + 2-Oxoglutarate ⇌ D-Glutamate + Pyruvate | cytosol | 2.6.1.21 | WP_063975089.1 | -
rxn00851_c0: D-AlanineD-Alanine ligase (ADP-forming) | ATP + 2 D-Alanine → ADP + Phosphate + H+ + Ala-Ala | cytosol | 6.3.2.4 | WP_018395443.1 | -

Genes: WP_063975089.1, WP_018395449.1, WP_018395443.1